Prevotella_bivia_DNF00320_RAST_fbamodel_SEED_model (opencobra/COBRA.papers): Terpenoid backbone biosynthesis
Organism: Prevotella bivia DNF00320
13 reactions and 9 genes.
The model file names no subsystems; reactions are grouped by the subsystem or pathway that their identifiers have in BiGG, VMH, KEGG or MetaCyc, so a group may be only a fragment of its pathway.

1. dimethyallyl diphosphate:NADP+ oxidoreductase (rxn04996_c0), EC 1.17.1.2
   NADPH + H+ + 1-Hydroxy-2-methyl-2-butenyl 4-diphosphate => H2O + NADP + DMAPP  (cytosol_0)
   Genes: Prevotella_bivia_DNF00320.RAST.CDS.902

2. Dimethylallyl-diphosphate:isopentenyl-diphosphate (rxn01213_c0), EC 2.5.1.1
   Isopentenyldiphosphate + DMAPP => PPi + H+ + Geranyldiphosphate  (cytosol_0)
   Genes: Prevotella_bivia_DNF00320.RAST.CDS.1919

3. Geranyl-diphosphate:isopentenyl-diphosphate geranyltrans-transferase (rxn01466_c0), EC 2.5.1.10
   Isopentenyldiphosphate + Geranyldiphosphate => PPi + H+ + Farnesyldiphosphate  (cytosol_0)
   Genes: Prevotella_bivia_DNF00320.RAST.CDS.1919

4. trans trans Farnesyl diphosphate isopentenyl diphosphate farnesyltranstransferase (rxn01486_c0), EC 2.5.1.29
   Isopentenyldiphosphate + Farnesyldiphosphate => PPi + H+ + Geranylgeranyl diphosphate  (cytosol_0)
   Genes: Prevotella_bivia_DNF00320.RAST.CDS.1919

5. Undecaprenyl diphosphate synthase (rxn09345_c0), EC 2.5.1.31
   8 Isopentenyldiphosphate + Farnesyldiphosphate => 8 PPi + 8 H+ + Bactoprenyl diphosphate  (cytosol_0)
   Genes: Prevotella_bivia_DNF00320.RAST.CDS.146 or Prevotella_bivia_DNF00320.RAST.CDS.85

6. 2E 6E farnesyl diphosphate isopentenyl diphosphate farnesyltranstransferase adding 3 isopentenyl units (rxn13477_c0), EC 2.5.1.83
   3 Isopentenyldiphosphate + Farnesyldiphosphate => 3 PPi + all-trans-Hexaprenyl diphosphate + 3 H+  (cytosol_0)
   Genes: unknown gene

7. 1-Deoxy-D-xylulose-5-phosphate isomeroreductase (rxn03958_c0), EC 1.1.1.267
   NADP + 2-C-methyl-D-erythritol4-phosphate <=> NADPH + H+ + 1-deoxy-D-xylulose5-phosphate  (cytosol_0)
   Genes: Prevotella_bivia_DNF00320.RAST.CDS.268

8. 1-hydroxy-2-methyl-2-(E)-butenyl 4-diphosphate reductase (dmpp) (rxn08352_c0), EC 1.17.1.2
   NADH + H+ + 1-Hydroxy-2-methyl-2-butenyl 4-diphosphate => H2O + NAD + DMAPP  (cytosol_0)
   Genes: Prevotella_bivia_DNF00320.RAST.CDS.902

9. isopentenyl diphosphate NAD plus oxidoreductase (rxn08756_c0), EC 1.17.1.2
   NADH + H+ + 1-Hydroxy-2-methyl-2-butenyl 4-diphosphate => H2O + NAD + Isopentenyldiphosphate  (cytosol_0)
   Genes: Prevotella_bivia_DNF00320.RAST.CDS.902

10. CTP: 2-C-Methyl-D-erythritol 4-phosphate cytidylyltransferase (rxn03907_c0), EC 2.7.7.60
   CTP + 2-C-methyl-D-erythritol4-phosphate => PPi + 4--cytidine5-diphospho-2-C-methyl-D-erythritol  (cytosol_0)
   Genes: Prevotella_bivia_DNF00320.RAST.CDS.18 or Prevotella_bivia_DNF00320.RAST.CDS.249

11. ATP 4 Cytidine 5 diphospho 2 C methyl D erythritol 2 phosphotransferase (rxn03908_c0), EC 2.7.1.148
   ATP + 4--cytidine5-diphospho-2-C-methyl-D-erythritol => ADP + H+ + 2-phospho-4--cytidine5-diphospho-2-C-methyl-D-erythritol  (cytosol_0)
   Genes: Prevotella_bivia_DNF00320.RAST.CDS.878

12. 2 Phospho 4 cytidine 5 diphospho 2 C methyl D erythritol CMP lyase cyclizing (rxn03910_c0), EC 4.6.1.12
   2-phospho-4--cytidine5-diphospho-2-C-methyl-D-erythritol <=> CMP + 2-C-methyl-D-erythritol2-4-cyclodiphosphate  (cytosol_0)
   Genes: Prevotella_bivia_DNF00320.RAST.CDS.23

13. isopentenyl-diphosphate:NAD(P)+ oxidoreductase (rxn04113_c0), EC 1.17.1.2
   NADPH + H+ + 1-Hydroxy-2-methyl-2-butenyl 4-diphosphate => H2O + NADP + Isopentenyldiphosphate  (cytosol_0)
   Genes: Prevotella_bivia_DNF00320.RAST.CDS.902

Genes: Prevotella_bivia_DNF00320.RAST.CDS.902, Prevotella_bivia_DNF00320.RAST.CDS.1919, Prevotella_bivia_DNF00320.RAST.CDS.268, Prevotella_bivia_DNF00320.RAST.CDS.23, Prevotella_bivia_DNF00320.RAST.CDS.878, Prevotella_bivia_DNF00320.RAST.CDS.18, Prevotella_bivia_DNF00320.RAST.CDS.249, Prevotella_bivia_DNF00320.RAST.CDS.146, Prevotella_bivia_DNF00320.RAST.CDS.85